blankName (saracardoso/Metabolic_Models): Butanoate metabolism
Organism: Homo sapiens
7 reactions and 18 genes.

1. MAR01436, EC 6.2.1.16
   acetoacetate + ATP + CoA → acetoacetyl-CoA + AMP + PPi  (cytosol)
   Genes: AACS
   Evidence: PMID 4073493
   Rhea 16118, 16117; KEGG R01357; MetaNetX MNXR95136 Closed in the default model.

2. MAR01434, EC 2.3.1.9
   acetoacetyl-CoA + CoA ⇌ 2 acetyl-CoA  (cytosol)
   Genes: ACAT2
   Evidence: PMID 10064897, 10806397, 1121274, 11330060, 15733928, 1679347, 16927236, 17236799, 1735445, 1979337, 3194209, 6131897, 6378901, 7911016, 8241273
   Rhea 21039, 21036; KEGG R00238; MetaNetX MNXR95194

3. MAR03163, EC 1.3.99.3
   butyryl-CoA + FAD → crotonyl-CoA + FADH2  (mitochondria)
   Genes: ACAD10 or ACADM or ACADS or ACAD8 or ACAD9 or ACADSB or ACAD11
   Evidence: PMID 13295225, 3597357
   KEGG R01175; MetaNetX MNXR95302 Closed in the default model.

4. MAR07709, EC 4.2.1.55
   (R)-3-hydroxybutanoyl-CoA ⇌ crotonyl-CoA + H2O  (mitochondria)
   Genes: ECHDC2
   KEGG R03027; MetaNetX MNXR107898, MNXR94890

5. MAR04461, EC 1.1.1.30
   (R)-3-hydroxybutanoate + NAD+ ⇌ acetoacetate + H+ + NADH  (mitochondria)
   Genes: BDH1 or BDH2
   Evidence: PMID 1639787, 3355176, 3705199, 475768, 719045, 7686368, 8608144, 8679568
   Rhea 20524, 20521; KEGG R01361; MetaNetX MNXR96232

6. MAR04604, EC 2.3.3.10
   acetoacetyl-CoA + acetyl-CoA + H2O → CoA + H+ + HMG-CoA  (peroxisome)
   Genes: HMGCS1
   Evidence: PMID 11087424, 11108725, 1358203, 7893153
   KEGG R01978; MetaNetX MNXR100660, MNXR107257

7. MAR05351, EC 1.1.1.27
   2-hydroxybutyrate + NAD+ ⇌ 2-oxobutyrate + H+ + NADH  (cytosol)
   Genes: LDHB or UEVLD or LDHC or LDHAL6A or LDHAL6B
   KEGG R01000; MetaNetX MNXR94796